Pentose and glucuronate interconversions in Corynebacterium ureicelerivorans
Subsystem of Corynebacterium_ureicelerivorans (opencobra/cobratoolbox), a genome-scale metabolic model of Corynebacterium ureicelerivorans. It holds 6 reactions and 6 genes.

1. L-arabinitol:NADP oxidoreductase (ABTOXy)
   L-arabinitol + NADP+ <-> L-arabinose + H+ + NADPH  (cytosol)
   Genes: g.244935.CDS.300

2. L-arabinose isomerase (ARAI), EC 5.3.1.4, 5.3.1.5
   L-arabinose <-> L-Ribulose  (cytosol)
   Genes: g.244935.CDS.619 or g.244935.CDS.296

3. D ribose aldose ketose isomerase (DRIBI)
   D-ribose <-> D-ribulose  (cytosol)
   Genes: g.244935.CDS.2087

4. Ribulose isomerase, irreversible (RBLIi)
   D-ribulose -> D-Arabinose  (cytosol)
   Genes: unknown gene

5. UDPglucoseNAD+ oxidoreductase (UDPGDr)
   H2O + 2 NAD+ + UDPglucose <-> 3 H+ + 2 NADH + UDP-D-glucuronate  (cytosol)
   Genes: g.244935.CDS.1931

6. xylose isomerase (XYLI1), EC 5.3.1.5
   aldehydo-D-xylose <-> D-xylulose  (cytosol)
   Genes: g.244935.CDS.160